One subsystem of Vibrio_SEED_model (ashi198/FBA_analysis), a genome-scale metabolic model of an organism or community that the file does not name: 9 reactions and 9 genes.
The model file names no subsystems; reactions are grouped by the subsystem or pathway that their identifiers have in BiGG, VMH, KEGG or MetaCyc, so a group may be only a fragment of its pathway.

reaction | equation | compartment | EC | gene rule | PMID
ATP:D-tagatose-6-phosphate 1-phosphotransferase | ATP + D-Tagatose 6-phosphate <=> ADP + H+ + D-Tagatose 1,6-biphosphate | cytosol_0 | 2.7.1.11, 2.7.1.144, 2.7.1.56 | (fig|6666666.1014822.peg.5050 and unknown gene) or fig|6666666.1014822.peg.64 or fig|6666666.1014822.peg.2279 | -
UDPglucose 4-epimerase | UDP-glucose <=> UDP-galactose | cytosol_0 | 5.1.3.2 | fig|6666666.1014822.peg.2277 or fig|6666666.1014822.peg.1830 | -
UTP alpha D galactose 1 phosphate uridylyltransferase | UTP + D-Galactose 1-phosphate <=> PPi + UDP-galactose | cytosol_0 | 2.7.7.10 | fig|6666666.1014822.peg.2278 | -
a-galactosidase (stachyose) | H2O + Stachyose => Galactose + Melitose | cytosol_0 | 3.2.1.22 | fig|6666666.1014822.peg.4013 or fig|6666666.1014822.peg.2261 | -
melibiose galactohydrolase | H2O + Melibiose <=> D-Glucose + Galactose | cytosol_0 | 3.2.1.22 | fig|6666666.1014822.peg.4013 or fig|6666666.1014822.peg.2261 | -
ATP:D-galactose 1-phosphotransferase | ATP + Galactose <=> ADP + H+ + D-Galactose 1-phosphate | cytosol_0 | 2.7.1.6 | fig|6666666.1014822.peg.2279 | -
Raffinose galactohydrolase | H2O + Melitose => Sucrose + Galactose | cytosol_0 | 3.2.1.22 | fig|6666666.1014822.peg.2261 or fig|6666666.1014822.peg.4013 | -
2 dehydro 3 deoxy D galactonate 6 phosphate D glyceraldehyde 3 phosphate lyase pyruvate forming | 2-Dehydro-3-deoxy-D-galactonate 6-phosphate <=> Pyruvate + Glyceraldehyde3-phosphate | cytosol_0 | 4.1.2.21, 4.1.2.55 | fig|6666666.1014822.peg.1606 | -
rxn03838 | H2O + Manninotriose => Galactose + Melibiose | cytosol_0 | 3.2.1.22 | fig|6666666.1014822.peg.2261 or fig|6666666.1014822.peg.4013 | -

Subsystem: Galactose metabolism